Methane metabolism in Hoylesella enoeca
Subsystem of 76123.5 (emmamglass/PATHGENN), a genome-scale metabolic model of Hoylesella enoeca. It holds 3 reactions and 4 genes.
The model file names no subsystems; reactions are grouped by the subsystem or pathway that their identifiers have in BiGG, VMH, KEGG or MetaCyc, so a group may be only a fragment of its pathway.
The model names genes by KEGG entries, such as peo:AS203_00030. These are probably homologs, not this organism's own genes.

1. Fructose-Bisphosphate Aldolase, Putative, EC 4.1.2.13
   Glyceraldehyde3-phosphate + Glycerone-phosphate <=> D-fructose-1,6-bisphosphate  (cytosol)
   Genes: peo:AS203_00030 or peo:AS203_01630

2. Phosphofructokinase, EC 2.7.1.11
   ATP + D-fructose-6-phosphate <=> ADP + H+ + D-fructose-1,6-bisphosphate  (cytosol)
   Genes: peo:AS203_05040

3. 5,10-methylenetetrahydromethanopterin:glycine hydroxymethyltransferase, EC 2.1.2.-, 2.1.2.1
   H4MPT + L-Serine <=> 5,10-Methylenetetrahydromethanopterin + H2O + Glycine  (cytosol)
   Genes: peo:AS203_06780

Genes: peo:AS203_00030, peo:AS203_01630, peo:AS203_06780, peo:AS203_05040